Vitamins and Cofactor Biosynthesis in an organism or community that the file does not name
Subsystem of rBioNetDB (TheMEMOLab/SalmonMicrobialGenomeAtlas_SMGA), a genome-scale metabolic model of an organism or community that the file does not name. It holds 14 reactions.
The model file names no subsystems; reactions are grouped by the subsystem or pathway that their identifiers have in BiGG, VMH, KEGG or MetaCyc, so a group may be only a fragment of its pathway.

1. Acyl Carrier Protein Synthase, EC 3, 3.6.1.-
   H2O + CoA → 2 H+ + Adenosine 3',5'-bisphosphate + Pantetheine 4'-phosphate  (cytosol)

2. Adenosylcobinamide-phosphate synthase, EC 6.3.1.10
   ATP C10H12N5O13P3 + 1-Aminopropan-2-ol + Adenosyl-cobyric acid → H+ + ADP C10H12N5O10P2 + Phosphate + Adenosyl cobinamide  (cytosol)

3. Adenosylcobinamide-phosphate synthase, EC 6.3.1.10
   ATP C10H12N5O13P3 + Adenosyl-cobyric acid + D-1-Aminopropan-2-ol O-phosphate → H+ + ADP C10H12N5O10P2 + Phosphate + Adenosyl cobinamide phosphate  (cytosol)

4. Precorrin-4 C11-methyltransferase, EC 2.1.1.133
   S-Adenosyl-L-methionine + Cobalt-precorrin 4 → H+ + S-Adenosyl-L-homocysteine + Cobalt-precorrin 5  (cytosol)

5. Precorrin-5 C1-methyltransferase, EC 2.1.1.-
   H2O + S-Adenosyl-L-methionine + Cobalt-precorrin 5 → H+ + S-Adenosyl-L-homocysteine + Acetaldehyde + Cobalt-precorrin 6  (cytosol)

6. Precorrin-6Y C5,15-methyltransferase (decarboxylating), EC 2.1.1.132
   2 S-Adenosyl-L-methionine + Cobalt-dihydro-precorrin 6 → H+ + CO2 + 2 S-Adenosyl-L-homocysteine + Cobalt-precorrin 8  (cytosol)

7. Precorrin-8X methylmutase, EC 5.4.99.60
   Cobalt-precorrin 8 ⇌ Cobyrinate  (cytosol)

8. Cob(II)yrinate a,c-diamide synthase (glutamine-hydrolysing)
   H2O + 2 ATP C10H12N5O13P3 + 2 L-Glutamine + Cobyrinate → H+ + 2 ADP C10H12N5O10P2 + 2 L-Glutamate + Diphosphate + Cob(II)yrinate a,c diamide  (cytosol)

9. Cob(II)yrinic acid a,c-diamide reductase
   NADH + 2 Cob(II)yrinate a,c diamide → H+ + NAD+ + 2 Cob(I)yrinate a,c diamide  (cytosol)

10. Hydroxymethylpyrimidine kinase (CTP)
   CTP C9H12N3O14P3 + 4-Amino-5-hydroxymethyl-2-methylpyrimidine → H+ + 4-Amino-2-methyl-5-phosphomethylpyrimidine + CDP C9H12N3O11P2  (cytosol)

11. Hydroxymethylpyrimidine kinase (UTP)
   UTP C9H11N2O15P3 + 4-Amino-5-hydroxymethyl-2-methylpyrimidine → H+ + 4-Amino-2-methyl-5-phosphomethylpyrimidine + UDP C9H11N2O12P2  (cytosol)

12. Hydroxymethylpyrimidine kinase (GTP)
   GTP C10H12N5O14P3 + 4-Amino-5-hydroxymethyl-2-methylpyrimidine → H+ + 4-Amino-2-methyl-5-phosphomethylpyrimidine + GDP C10H12N5O11P2  (cytosol)

13. Phosphopantothenate-cysteine ligase, EC 6.3.2.5
   CTP C9H12N3O14P3 + L-Cysteine + D-4'-Phosphopantothenate → H+ + Phosphate + CDP C9H12N3O11P2 + N-((R)-4-Phosphopantothenoyl)-L-cysteine  (cytosol)

14. Sirohydrochlorin cobaltochelatase, EC 4.99.1.3
   Co2+ + Dihydrosirohydrochlorin → 3 H+ + Cobalt-precorrin-2  (cytosol)